A KEGG organism pathway
Organism: Apodemus sylvaticus (European woodmouse) (Eukaryotes > Animals > Mammals > Rodents) (part 13 of 13)
The steps and any description are KEGG's general ones. This genome's genes are matched to them by orthology.

Further reactions
  11H-14,15-EETA <=> 11,14,15-THETA. 11H-14,15-EETA + H2O <=> 11,14,15-THETA (R07045, EC 1.14.14.1). Catalysed by cytochrome P450 family 2 subfamily J: 127680965.
  19(S)-HETE <=> Arachidonate. Arachidonate + [Reduced NADPH---hemoprotein reductase] + Oxygen <=> 19(S)-HETE + [Oxidized NADPH---hemoprotein reductase] + H2O (R07046, EC 1.14.14.1, 1.14.14.80, 1.14.14.-). Catalysed by cytochrome P450 family 2 subfamily E1: 127678691; cytochrome P450 family 2 subfamily J: 127680965; long-chain fatty acid omega-monooxygenase: 127682685.
  9(10)-EpOME <=> Linoleate. Linoleate + Oxygen + NADPH + H+ <=> 9(10)-EpOME + NADP+ + H2O (R07055, EC 1.14.14.1, 1.14.14.-). Catalysed by cytochrome P450 family 1 subfamily A2: 127688996; cytochrome P450 family 2 subfamily E1: 127678691; cytochrome P450 family 2 subfamily J: 127680965.
  12(13)-EpOME <=> Linoleate. Linoleate + Oxygen + NADPH + H+ <=> 12(13)-EpOME + NADP+ + H2O (R07056, EC 1.14.14.1, 1.14.14.-). Catalysed by cytochrome P450 family 1 subfamily A2: 127688996; cytochrome P450 family 2 subfamily E1: 127678691; cytochrome P450 family 2 subfamily J: 127680965.
  1-(1-Alkenyl)-sn-glycero-3-phosphoethanolamine <=> O-1-Alk-1-enyl-2-acyl-sn-glycero-3-phosphoethanolamine. O-1-Alk-1-enyl-2-acyl-sn-glycero-3-phosphoethanolamine + H2O <=> 1-(1-Alkenyl)-sn-glycero-3-phosphoethanolamine + Carboxylate (R07379, EC 3.1.1.4). Catalysed by secretory phospholipase A2: Pla2g12b, Pla2g1b, Pla2g2c, Pla2g5, Pla2g2e, Pla2g2f, Pla2g2d, Pla2g2a, Pla2g12a, 127694514, Pla2g3; phospholipase B1, membrane-associated: 127687568; cytosolic phospholipase A2: Pla2g4e, Pla2g4d, Pla2g4f, Pla2g4b, Pla2g4a; calcium-independent phospholipase A2: Pla2g6; HRAS-like suppressor 3: Plaat3.
  1-(1-Alkenyl)-sn-glycero-3-phosphoethanolamine <=> 1-(1-Alkenyl)-sn-glycerol. 1-(1-Alkenyl)-sn-glycero-3-phosphoethanolamine + H2O <=> 1-(1-Alkenyl)-sn-glycerol + Ethanolamine phosphate (R07380, EC 3.1.4.-). Catalysed by ectonucleotide pyrophosphatase/phosphodiesterase family member 6: Enpp6 (127668867).
  1-(1-Alkenyl)-sn-glycero-3-phosphoethanolamine <=> 1-(1-Alkenyl)-sn-glycero-3-phosphate. 1-(1-Alkenyl)-sn-glycero-3-phosphoethanolamine + H2O <=> 1-(1-Alkenyl)-sn-glycero-3-phosphate + Ethanolamine (R07388, EC 3.1.4.39). Catalysed by ectonucleotide pyrophosphatase/phosphodiesterase family member 2: Enpp2 (127667580); lysophospholipase D: Gdpd1 (127695478), Gdpd3 (127696371).
  (R)-Lipoate <=> Lipoyl-AMP. ATP + (R)-Lipoate <=> Diphosphate + Lipoyl-AMP (R07770, EC 6.3.1.20). Catalysed by medium-chain acyl-CoA ligase / lipoate-activating enzyme: Acsm1.
  4-Fluoromuconolactone <=> 2-Maleylacetate. 4-Fluoromuconolactone + H2O <=> 2-Maleylacetate + Hydrofluoric acid (R08121, EC 3.1.1.45). Catalysed by carboxymethylenebutenolidase: Cmbl.
  9-cis-Retinol <=> 9-cis-Retinal. 9-cis-Retinol + NAD+ <=> 9-cis-Retinal + NADH + H+ (R08382, EC 1.1.1.315). Catalysed by 11-cis-retinol dehydrogenase / 3alpha-hydroxysteroid dehydrogenase: Rdh5.
  9-cis-Retinal <=> 9-cis-Retinoic acid. 9-cis-Retinal + Oxygen + H2O <=> 9-cis-Retinoic acid + Hydrogen peroxide (R08384, EC 1.2.3.1). Catalysed by aldehyde oxidase: 127692160, 127692162, 127692638.
  9-cis-Retinol <=> 9-cis-Retinal. 9-cis-Retinol + NADP+ <=> 9-cis-Retinal + NADPH + H+ (R08383, EC 1.1.1.-). Catalysed by dehydrogenase/reductase SDR family member 4: 127691534; retinol dehydrogenase 11: Rdh11; retinol dehydrogenase 12: Rdh12.
  5alpha-Pregnane-3,20-dione <=> Allopregnanolone. 5alpha-Pregnane-3,20-dione + NADPH + H+ <=> Allopregnanolone + NADP+ (R08957, EC 1.1.1.213). Catalysed by aldo-keto reductase family 1 member C3: 127664685.
  Allopregnanolone <=> 5alpha-Pregnane-3alpha,17alpha-diol-20-one. Allopregnanolone + [Reduced NADPH---hemoprotein reductase] + Oxygen <=> 5alpha-Pregnane-3alpha,17alpha-diol-20-one + [Oxidized NADPH---hemoprotein reductase] + H2O (R13213, EC 1.14.14.19). Catalysed by steroid 17alpha-monooxygenase / 17alpha-hydroxyprogesterone deacetylase: 127676349.
  5alpha-Pregnan-20alpha-ol-3-one <=> 5alpha-Pregnane-3alpha,20alpha-diol. 5alpha-Pregnan-20alpha-ol-3-one + NADPH + H+ <=> 5alpha-Pregnane-3alpha,20alpha-diol + NADP+ (R08960, EC 1.1.1.213). Catalysed by aldo-keto reductase family 1 member C3: 127664685.
  5alpha-Pregnane-3alpha,20alpha-diol <=> Allopregnanolone. 5alpha-Pregnane-3alpha,20alpha-diol + NADP+ <=> Allopregnanolone + NADPH + H+ (R08959, EC 1.1.1.149). Catalysed by 20alpha/3alpha-hydroxysteroid dehydrogenase / dihydrodiol dehydrogenase: 127664762; 20alpha-hydroxysteroid dehydrogenase: 127665255.
  N-Acetyl-D-galactosamine <=> N-Acetyl-alpha-D-galactosamine 1-phosphate. N-Acetyl-D-galactosamine + ATP <=> N-Acetyl-alpha-D-galactosamine 1-phosphate + ADP (R08967, EC 2.7.1.157). Catalysed by N-acetylgalactosamine kinase: Galk2 (127685847).
  Links Long-chain acyl-CoA and CoA. Long-chain acyl-CoA + H2O <=> Long-chain fatty acid + CoA (R09450, EC 3.1.2.2). Catalysed by acyl-coenzyme A thioesterase 7: Acot7; acyl-coenzyme A thioesterase THEM5: Them5 (127682204); acyl-coenzyme A thioesterase MBLAC2: Mblac2 (127667111).
  Prostaglandin F2alpha <=> Prostaglandin H2. Thioredoxin + Prostaglandin H2 <=> Thioredoxin disulfide + Prostaglandin F2alpha (R09506, EC 1.11.1.20). Catalysed by prostamide/prostaglandin F2alpha synthase: Prxl2b (127681751).
  FADH2 <=> FAD. FAD + NADPH + H+ <=> FADH2 + NADP+ (R09520, EC 1.5.1.30). Catalysed by biliverdin reductase / flavin reductase: Blvrb.
  Phosphatidylinositol-3,4,5-trisphosphate <=> 1-Phosphatidyl-1D-myo-inositol 3,4-bisphosphate. Phosphatidylinositol-3,4,5-trisphosphate + H2O <=> 1-Phosphatidyl-1D-myo-inositol 3,4-bisphosphate + Orthophosphate (R09827, EC 3.1.3.36, 3.1.3.86). Catalysed by inositol polyphosphate 5-phosphatase INPP5B/F: Ocrl, Inpp5b; phosphatidylinositol-3,4,5-trisphosphate 5-phosphatase 1: Inpp5d (127692274); phosphatidylinositol-3,4,5-trisphosphate 5-phosphatase 2: Inppl1 (127664652); inositol polyphosphate 5-phosphatase INPP5E: Inpp5e; synaptojanin: Synj1, Synj2.
  Leukotriene C4 <=> Leukotriene D4. Leukotriene C4 + H2O <=> Leukotriene D4 + L-Glutamate (R09875, EC 3.4.19.14). Catalysed by gamma-glutamyltranspeptidase / glutathione hydrolase / leukotriene-C4 hydrolase: Ggt5, Ggt1.
  2,3-Epoxymenaquinone <=> Menaquinol. 2,3-Epoxymenaquinone + Gla protein + H2O <=> Menaquinol + Gla protein precursor + CO2 + Oxygen (R09991, EC 4.1.1.90). Catalysed by vitamin K-dependent gamma-carboxylase: Ggcx.
  2,3-Epoxymenaquinone <=> Menaquinone. 2,3-Epoxymenaquinone + Dithiothreitol <=> Menaquinone + Oxidized dithiothreitol + H2O (R09992, EC 1.17.4.4). Catalysed by vitamin-K-epoxide reductase (warfarin-sensitive): Vkorc1l1, Vkorc1.
  Linamarin <=> Acetone cyanohydrin. Linamarin + H2O <=> Acetone cyanohydrin + beta-D-Glucose (R10040, EC 3.2.1.21). Catalysed by beta-glucosidase: 127696572.
  N-Acetylaspartylglutamylglutamate <=> N-Acetylaspartylglutamate. N-Acetylaspartylglutamylglutamate + H2O <=> N-Acetylaspartylglutamate + L-Glutamate (R10688, EC 3.4.17.21). Catalysed by glutamate carboxypeptidase II (folate hydrolase 1): 127681529.
  N-Acetylaspartylglutamate <=> N-Acetyl-L-aspartate. ATP + N-Acetyl-L-aspartate + L-Glutamate <=> ADP + Orthophosphate + N-Acetylaspartylglutamate (R10678, EC 6.3.2.41, 6.3.2.42). Catalysed by beta-citrylglutamate/N-acetylaspartylglutamate synthase: Rimklb; N-acetylaspartylglutamate/N-acetylaspartylglutamylglutamate synthase: Rimkla (127681196).
  N-Acetylaspartylglutamate <=> N-Acetyl-L-aspartate. N-Acetylaspartylglutamate + H2O <=> N-Acetyl-L-aspartate + L-Glutamate (R10687, EC 3.4.17.21). Catalysed by glutamate carboxypeptidase II (folate hydrolase 1): 127681529.
  N-Acetylaspartylglutamylglutamate <=> N-Acetylaspartylglutamate. ATP + N-Acetylaspartylglutamate + L-Glutamate <=> ADP + Orthophosphate + N-Acetylaspartylglutamylglutamate (R10693, EC 6.3.2.42). Catalysed by N-acetylaspartylglutamate/N-acetylaspartylglutamylglutamate synthase: Rimkla.
  Very-long-chain (3R)-3-hydroxyacyl-CoA <=> Very-long-chain 3-oxoacyl-CoA. Very-long-chain (3R)-3-hydroxyacyl-CoA + NADP+ <=> Very-long-chain 3-oxoacyl-CoA + NADPH + H+ (R10826, EC 1.1.1.330). Catalysed by 17beta-estradiol 17-dehydrogenase / very-long-chain 3-oxoacyl-CoA reductase: Hsd17b12.
  Very-long-chain (3R)-3-hydroxyacyl-CoA <=> Very-long-chain trans-2,3-dehydroacyl-CoA. Very-long-chain (3R)-3-hydroxyacyl-CoA <=> Very-long-chain trans-2,3-dehydroacyl-CoA + H2O (R10827, EC 4.2.1.134). Catalysed by very-long-chain (3R)-3-hydroxyacyl-CoA dehydratase: Hacd1 (127664839), Hacd2 (127665890), 127679844, Hacd4 (127680920), Hacd3 (127688912).
  1-Phosphatidyl-1D-myo-inositol 3,5-bisphosphate <=> 1-Phosphatidyl-1D-myo-inositol 5-phosphate. 1-Phosphatidyl-1D-myo-inositol 3,5-bisphosphate + H2O <=> 1-Phosphatidyl-1D-myo-inositol 5-phosphate + Orthophosphate (R10928, EC 3.1.3.95). Catalysed by myotubularin: Mtm1; myotubularin-related protein 1/2: Mtmr1 (127674353), Mtmr2 (127689432); myotubularin-related protein 3/4: Mtmr4 (127693810), Mtmr3 (127696685); myotubularin-related protein 6/7/8: Mtmr7 (127668920), Mtmr6 (127691448); myotubularin-related protein 14: Mtmr14 (127679030).
  1-Phosphatidyl-1D-myo-inositol 5-phosphate <=> 1-Phosphatidyl-D-myo-inositol 4,5-bisphosphate. ATP + 1-Phosphatidyl-1D-myo-inositol 5-phosphate <=> ADP + 1-Phosphatidyl-D-myo-inositol 4,5-bisphosphate (R05803, EC 2.7.1.149). Catalysed by 1-phosphatidylinositol-5-phosphate 4-kinase: Pip4k2a (127664407), Pip4k2c (127670768), Pip4k2b (127695599).
  (S)-2-Aminobutanoate <=> 2-Oxobutanoate. (S)-2-Aminobutanoate + 2-Oxoglutarate <=> 2-Oxobutanoate + L-Glutamate (R10991, EC 2.6.1.42). Catalysed by branched-chain amino acid aminotransferase: 127669144.
  (S)-2-Aminobutanoate <=> 2-Oxobutanoate. L-Alanine + 2-Oxobutanoate <=> Pyruvate + (S)-2-Aminobutanoate (R10992, EC 2.6.1.44). Catalysed by alanine-glyoxylate transaminase / (R)-3-amino-2-methylpropionate-pyruvate transaminase: Agxt2.
  (S)-2-Aminobutanoate <=> gamma-L-Glutamyl-L-2-aminobutyrate. ATP + L-Glutamate + (S)-2-Aminobutanoate <=> ADP + Orthophosphate + gamma-L-Glutamyl-L-2-aminobutyrate (R10993, EC 6.3.2.2). Catalysed by glutamate---cysteine ligase catalytic subunit: Gclc; glutamate---cysteine ligase regulatory subunit: Gclm.
  gamma-L-Glutamyl-L-2-aminobutyrate <=> Ophthalmate. ATP + gamma-L-Glutamyl-L-2-aminobutyrate + Glycine <=> ADP + Orthophosphate + Ophthalmate (R10994, EC 6.3.2.3). Catalysed by glutathione synthase: Gss.
  Isomaltose <=> D-Glucose. Isomaltose + H2O <=> alpha-D-Glucose + D-Glucose (R01718, EC 3.2.1.10). Catalysed by sucrase-isomaltase: Si.
  1-Phosphatidyl-1D-myo-inositol 3,5-bisphosphate <=> 1-Phosphatidyl-1D-myo-inositol 3-phosphate. 1-Phosphatidyl-1D-myo-inositol 3,5-bisphosphate + H2O <=> 1-Phosphatidyl-1D-myo-inositol 3-phosphate + Orthophosphate (R12124, EC 3.1.3.-). Catalysed by phosphatidylinositol 3,5-bisphosphate 5-phosphatase: Fig4 (127670183).
  Polyprenol <=> Dolichol. Dolichol + NADP+ <=> Polyprenol + NADPH + H+ (R12299, EC 1.3.1.94). Catalysed by 3-oxo-5-alpha-steroid 4-dehydrogenase 3 / polyprenol reductase: Srd5a3.
  Dolichol <=> Dolichyl phosphate. CTP + Dolichol <=> CDP + Dolichyl phosphate (R01018, EC 2.7.1.108). Catalysed by dolichol kinase: Dolk (127685179).
  Dolichol <=> Dolichal. Dolichol + NADP+ <=> Dolichal + NADPH + H+ (R13403, EC 1.1.1.441). Catalysed by polyprenol dehydrogenase [NAD(P)H]: Dhrsx (127676127).
  Dolichal <=> ditrans,polycis-Polyprenal. Dolichal + NADP+ <=> ditrans,polycis-Polyprenal + NADPH + H+ (R13444, EC 1.3.1.94). Catalysed by 3-oxo-5-alpha-steroid 4-dehydrogenase 3 / polyprenol reductase: Srd5a3.
  C22972 <=> C22966 + Hexadecanoic acid. C22972 + H2O <=> C22966 + Hexadecanoic acid (R12687, EC 3.-.-.-). Catalysed by GPI inositol-deacylase: Pgap1.
  C22966 <=> C22967. C22966 + H2O <=> C22967 + Unsaturated fatty acid (R13395, EC 3.1.1.-). Catalysed by post-GPI attachment to proteins factor 3: Pgap3.
  Daidzin <=> Daidzein. Daidzin + H2O <=> Daidzein + beta-D-Glucose (R13051, EC 3.2.1.21). Catalysed by beta-glucosidase: 127696572.
  Sialyl-3-paragloboside <=> IV4GalNAcb-SPG ganglioside. Sialyl-3-paragloboside + UDP-N-acetyl-D-galactosamine <=> IV4GalNAcb-SPG ganglioside + UDP (R13169, EC 2.4.1.165). Catalysed by beta-1,4-N-acetylgalactosaminyltransferase 2: B4galnt2 (127694350).
  Globo-H <=> Globo-A. Globo-H + UDP-N-acetyl-D-galactosamine <=> Globo-A + UDP (R13171, EC 2.4.1.40). Catalysed by histo-blood group ABO system transferase: 127684104, 127686468.
  Globo-H <=> Globo-B. Globo-H + UDP-D-galactose <=> Globo-B + UDP (R13172, EC 2.4.1.37). Catalysed by histo-blood group ABO system transferase: 127684104, 127686468.
  5alpha-Pregnane-3,20-dione <=> 5alpha-Pregnan-17alpha-ol-3,20-dione. 5alpha-Pregnane-3,20-dione + [Reduced NADPH---hemoprotein reductase] + Oxygen <=> 5alpha-Pregnan-17alpha-ol-3,20-dione + [Oxidized NADPH---hemoprotein reductase] + H2O (R13212, EC 1.14.14.19). Catalysed by steroid 17alpha-monooxygenase / 17alpha-hydroxyprogesterone deacetylase: 127676349.
  (GlcN)1 (Man)3 (EtN)2 (P)2 (protein)1 (Ino-P)1 <=> (GalNAc)1 (GlcN)1 (Man)3 (EtN)2 (P)2 (protein)1 (Ino-P)1. UDP-N-acetyl-D-galactosamine + G13046 <=> UDP + G13350 (R13390). Catalysed by post-GPI attachment to proteins factor 4: Pgap4 (127679900).
  (GalNAc)1 (GlcN)1 (Man)3 (EtN)2 (P)2 (protein)1 (Ino-P)1 <=> (Gal)1 (GalNAc)1 (GlcN)1 (Man)3 (EtN)2 (P)2 (protein)1 (Ino-P)1. UDP-D-galactose + G13350 <=> UDP + G13351 (R13391, EC 2.4.1.62). Catalysed by ganglioside galactosyltransferase: B3galt4.
  Polyprenol <=> ditrans,polycis-Polyprenal. Polyprenol + NAD+ <=> ditrans,polycis-Polyprenal + NADH + H+ (R13402, EC 1.1.1.441). Catalysed by polyprenol dehydrogenase [NAD(P)H]: Dhrsx.
  21-Deoxycortisol <=> 11beta-Hydroxyandrost-4-ene-3,17-dione. 21-Deoxycortisol + [Reduced NADPH---hemoprotein reductase] + Oxygen <=> 11beta-Hydroxyandrost-4-ene-3,17-dione + Acetate + [Oxidized NADPH---hemoprotein reductase] + H2O (R13460, EC 1.14.14.32). Catalysed by steroid 17alpha-monooxygenase / 17alpha-hydroxyprogesterone deacetylase: 127676349.
  Acyl-[acyl-carrier protein] + Malonyl-[acyl-carrier protein] <=> 3-Oxoacyl-[acyl-carrier protein] + CO2 + Acyl-carrier protein (R02768, EC 2.3.1.179). Catalysed by 3-oxoacyl-[acyl-carrier-protein] synthase II: Oxsm.

Other genes on the map
  127664812: ubiquinol-cytochrome c reductase iron-sulfur subunit [K00411; EC 7.1.1.8]
  127667466: ubiquinol-cytochrome c reductase cytochrome c1 subunit [K00413]
  127688515: ubiquinol-cytochrome c reductase core subunit 1 [K00414]
  127697164: ubiquinol-cytochrome c reductase core subunit 2 [K00415]
  127681109: ubiquinol-cytochrome c reductase subunit 6 [K00416]
  127696553: ubiquinol-cytochrome c reductase subunit 9 [K00419]
  127670483: ubiquinol-cytochrome c reductase subunit 10 [K00420]
  B3gat1 (127689292): galactosylgalactosylxylosylprotein 3-beta-glucuronosyltransferase 1 [K00735; EC 2.4.1.135]
  St6gal2 (127692197): beta-galactoside alpha-2,6-sialyltransferase (sialyltransferase 2) [K00779; EC 2.4.3.1]
  Atp4a (127682822): H+/K+-exchanging ATPase subunit alpha [K01542; EC 7.2.2.19]
  Atp4b (127668582): H+/K+-exchanging ATPase subunit beta [K01543; EC 7.2.2.19]
  Atp12a (127690940): non-gastric H+/K+-exchanging ATPase [K01544; EC 7.2.2.19]
  Glce (127688944): heparosan-N-sulfate-glucuronate 5-epimerase [K01793; EC 5.1.3.17]
  Atp5pb (127682846): F-type H+-transporting ATPase subunit b [K02127]
  127677240: F-type H+-transporting ATPase subunit c [K02128]
  Atp5mc3 (127685476): F-type H+-transporting ATPase subunit c [K02128]
  127688038: F-type H+-transporting ATPase subunit c [K02128]
  Atp5mc1 (127694997): F-type H+-transporting ATPase subunit c [K02128]
  127688976: ATP synthase subunit e, mitochondrial-like [K02129]
  Atp5mf (127672409): F-type H+-transporting ATPase subunit f [K02130]
  127680670: F-type H+-transporting ATPase subunit f [K02130]
  Atp5pf (127665550): F-type H+-transporting ATPase subunit 6 [K02131]
  Atp5f1a (127663778): F-type H+-transporting ATPase subunit alpha [K02132]
  Atp5f1b (127670459): F-type H+-transporting ATPase subunit beta [K02133; EC 7.1.2.2]
  Atp5f1d (127670366): F-type H+-transporting ATPase subunit delta [K02134]
  Atp5f1e (127686346): F-type H+-transporting ATPase subunit epsilon [K02135]
  Atp5f1c (127664997): F-type H+-transporting ATPase subunit gamma [K02136]
  Atp5po (127665963): F-type H+-transporting ATPase subunit O [K02137]
  Atp5pd (127694023): F-type H+-transporting ATPase subunit d [K02138]
  Atp5mgl (127667231): F-type H+-transporting ATPase subunit g [K02140]
  Atp5mg (127689159): F-type H+-transporting ATPase subunit g [K02140]
  Atp6v1h (127680505): V-type H+-transporting ATPase subunit H [K02144]
  Atp6v1a (127666342): V-type H+-transporting ATPase subunit A [K02145; EC 7.1.2.2]
  Atp6v0d1 (127671528): V-type H+-transporting ATPase subunit d [K02146]
  Atp6v0d2 (127679836): V-type H+-transporting ATPase subunit d [K02146]
  Atp6v1b2 (127668932): (RefSeq) V-type proton ATPase subunit B, brain isoform [K02147]
  Atp6v1b1 (127678846): (RefSeq) V-type proton ATPase subunit B, kidney isoform [K02147]
  Atp6v1c1 (127667513): V-type H+-transporting ATPase subunit C [K02148]
  Atp6v1c2 (127687449): V-type H+-transporting ATPase subunit C [K02148]
  Atp6v1d (127687203): V-type H+-transporting ATPase subunit D [K02149]
  Atp6v1e1 (127679135): V-type H+-transporting ATPase subunit E [K02150]
  Atp6v1e2 (127686767): V-type H+-transporting ATPase subunit E [K02150]
  Atp6v1f (127678417): V-type H+-transporting ATPase subunit F [K02151]
  Atp6v1g2 (127669927): V-type H+-transporting ATPase subunit G [K02152]
  Atp6v1g1 (127680869): V-type H+-transporting ATPase subunit G [K02152]
  Atp6v1g3 (127697509): V-type H+-transporting ATPase subunit G [K02152]
  Atp6v0e2 (127677433): V-type H+-transporting ATPase subunit e [K02153]
  Atp6v0e1 (127694152): V-type H+-transporting ATPase subunit e [K02153]
  Atp6v0a2 (127672415): (RefSeq) V-type proton ATPase 116 kDa subunit a 2 [K02154]
  Atp6v0a4 (127677387): (RefSeq) V-type proton ATPase 116 kDa subunit a 4 isoform X1 [K02154]
  Tcirg1 (127693261): (RefSeq) V-type proton ATPase 116 kDa subunit a 3 [K02154]
  Atp6v0a1 (127695497): (RefSeq) V-type proton ATPase 116 kDa subunit a 1 isoform X1 [K02154]
  127675296: V-type H+-transporting ATPase 16kDa proteolipid subunit [K02155]
  Atp6v0c (127694679): V-type H+-transporting ATPase 16kDa proteolipid subunit [K02155]
  127693232: cytochrome c oxidase assembly protein subunit 11 [K02258]
  127665524: cytochrome c oxidase assembly protein subunit 17 [K02260]
  127689007: cytochrome c oxidase subunit 5a [K02264]
  127692860: cytochrome c oxidase subunit 5b [K02265]
  127695476: cytochrome c oxidase subunit 6A2, mitochondrial isoform X1 [K02266]
  127667381: cytochrome c oxidase subunit 6B1-like [K02267]
  127683285: cytochrome c oxidase subunit 6B2 isoform X1 [K02267]
  127666943: cytochrome c oxidase subunit 7C, mitochondrial [K02272]
  127683588: cytochrome c oxidase subunit 7C, mitochondrial-like [K02272]
  127686736: cytochrome c oxidase subunit 7C, mitochondrial [K02272]
  Fuom (127694627): L-fucose mutarotase [K02431; EC 5.1.3.29]
  Ndst1 (127664047): heparan sulfate N-deacetylase/N-sulfotransferase NDST1 [K02576; EC 3.5.1.-, 2.8.2.8]
  Ndst2 (127690495): heparan sulfate N-deacetylase/N-sulfotransferase NDST2 [K02577; EC 3.5.1.-, 2.8.2.8]
  127682716: heparan sulfate N-deacetylase/N-sulfotransferase NDST3 [K02578; EC 3.5.1.-, 2.8.2.8]
  Ndst4 (127682715): heparan sulfate N-deacetylase/N-sulfotransferase NDST4 [K02579; EC 3.5.1.-, 2.8.2.8]
  Slc33a1 (127683298): MFS transporter, PAT family, solute carrier family 33 (acetyl-CoA transportor), member 1 [K03372; EC 2.3.1.-]
  Atp6v0b (127681159): V-type H+-transporting ATPase 21kDa proteolipid subunit [K03661]
  Atp6ap1 (127674319): V-type H+-transporting ATPase S1 subunit [K03662]
  St3gal6 (127665529): N-acetyllactosaminide alpha-2,3-sialyltransferase (sialyltransferase 10) [K03792; EC 2.4.3.6]
  Ndufs4 (127666804): NADH dehydrogenase (ubiquinone) Fe-S protein 4 [K03937]
  Ndufs5 (127681237): NADH dehydrogenase (ubiquinone) Fe-S protein 5 [K03938]
  Ndufs6 (127666837): NADH dehydrogenase (ubiquinone) Fe-S protein 6 [K03939]
  Ndufv3 (127669591): NADH dehydrogenase (ubiquinone) flavoprotein 3 [K03944]
  Ndufa1 (127675348): NADH dehydrogenase (ubiquinone) 1 alpha subcomplex subunit 1 [K03945]
  Ndufa2 (127664230): NADH dehydrogenase (ubiquinone) 1 alpha subcomplex subunit 2 [K03946]
  Coxfa4l2 (127670967): NADH dehydrogenase (ubiquinone) 1 alpha subcomplex subunit 4 [K03948]
  Coxfa4 (127678360): NADH dehydrogenase (ubiquinone) 1 alpha subcomplex subunit 4 [K03948]
  Ndufa5 (127678391): NADH dehydrogenase (ubiquinone) 1 alpha subcomplex subunit 5 [K03949]
  Ndufa6 (127668216): NADH dehydrogenase (ubiquinone) 1 alpha subcomplex subunit 6 [K03950]
  Ndufa7 (127670899): NADH dehydrogenase (ubiquinone) 1 alpha subcomplex subunit 7 [K03951]
  Ndufa8 (127685297): NADH dehydrogenase (ubiquinone) 1 alpha subcomplex subunit 8 [K03952]
  Ndufa9 (127679229): NADH dehydrogenase (ubiquinone) 1 alpha subcomplex subunit 9 [K03953]
  Ndufa10 (127692513): NADH dehydrogenase (ubiquinone) 1 alpha subcomplex subunit 10 [K03954]
  Ndufab1 (127697036): NADH dehydrogenase (ubiquinone) 1 alpha/beta subcomplex 1, acyl-carrier protein [K03955]
  Ndufa11 (127692414): NADH dehydrogenase (ubiquinone) 1 alpha subcomplex subunit 11 [K03956]
  Ndufb1 (127687022): NADH dehydrogenase (ubiquinone) 1 beta subcomplex subunit 1 [K03957]
  Ndufb2 (127678505): NADH dehydrogenase (ubiquinone) 1 beta subcomplex subunit 2 [K03958]
  Ndufb3 (127692159): NADH dehydrogenase (ubiquinone) 1 beta subcomplex subunit 3 [K03959]
  127664148: NADH dehydrogenase (ubiquinone) 1 beta subcomplex subunit 4 [K03960]
  Ndufb4 (127665814): NADH dehydrogenase (ubiquinone) 1 beta subcomplex subunit 4 [K03960]
  Ndufb5 (127683431): NADH dehydrogenase (ubiquinone) 1 beta subcomplex subunit 5 [K03961]
  Ndufb6 (127680645): NADH dehydrogenase (ubiquinone) 1 beta subcomplex subunit 6 [K03962]
  Ndufb7 (127671484): NADH dehydrogenase (ubiquinone) 1 beta subcomplex subunit 7 [K03963]
  Ndufb8 (127686980): NADH dehydrogenase (ubiquinone) 1 beta subcomplex subunit 8 [K03964]
  Ndufb9 (127667931): NADH dehydrogenase (ubiquinone) 1 beta subcomplex subunit 9 [K03965]
  Ndufb10 (127694052): NADH dehydrogenase (ubiquinone) 1 beta subcomplex subunit 10 [K03966]
  Ndufc1 (127683366): NADH dehydrogenase (ubiquinone) 1 subunit C1 [K03967]
  Ndufc2 (127665839): NADH dehydrogenase (ubiquinone) 1 subunit C2 [K03968]
  Gpaa1 (127667666): GPI-anchor transamidase subunit GAA1 [K05289]
  Pigk (127682542): GPI-anchor transamidase subunit K [K05290]
  Pigs (127694528): GPI-anchor transamidase subunit S [K05291]
  Pigt (127686233): GPI-anchor transamidase subunit T [K05292]
  Pigu (127686122): GPI-anchor transamidase subunit U [K05293]
  127684206: cytochrome c, testis-specific [K08738]
  B4galnt3 (127679123): beta-1,4-N-acetylgalactosaminyltransferase 3 [K09656; EC 2.4.1.244]
  B4galnt4 (127694409): beta-1,4-N-acetylgalactosaminyltransferase 4 [K09657; EC 2.4.1.244]
  Chst8 (127670969): carbohydrate 4-sulfotransferase 8 [K09672; EC 2.8.2.-]
  Chst9 (127663991): carbohydrate 4-sulfotransferase 9 [K09673; EC 2.8.2.-]
  Chst10 (127692997): carbohydrate 3-sulfotransferase 10 [K09674; EC 2.8.2.-]
  B3gat2 (127692346): galactosylgalactosylxylosylprotein 3-beta-glucuronosyltransferase 2 [K10157; EC 2.4.1.135]
  Fads1 (127690656): acyl-CoA (8-3)-desaturase (Delta-5 desaturase) [K10224; EC 1.14.19.44]
  Ndufb11 (127674790): NADH dehydrogenase (ubiquinone) 1 beta subcomplex subunit 11 [K11351]
  Ndufa12 (127670946): NADH dehydrogenase (ubiquinone) 1 alpha subcomplex subunit 12 [K11352]
  127680581: NADH dehydrogenase (ubiquinone) 1 alpha subcomplex subunit 12 [K11352]
  Ndufa13 (127668724): NADH dehydrogenase (ubiquinone) 1 alpha subcomplex subunit 13 [K11353]
  Pdhx (127685672): dihydrolipoamide dehydrogenase-binding protein of pyruvate dehydrogenase complex [K13997]
  Pfkfb1 (127675355): 6-phosphofructo-2-kinase / fructose-2,6-biphosphatase 1 [K19028; EC 2.7.1.105, 3.1.3.46]
  Pfkfb2 (127697683): 6-phosphofructo-2-kinase / fructose-2,6-biphosphatase 2 [K19029; EC 2.7.1.105, 3.1.3.46]
  Pfkfb4 (127688506): 6-phosphofructo-2-kinase / fructose-2,6-biphosphatase 4 [K19030; EC 2.7.1.105, 3.1.3.46]

This pathway is Metabolic pathways - Apodemus sylvaticus (European woodmouse).
KEGG pathway asyl01100

Modules complete in this genome
  Steroid hormone biosynthesis, cholesterol => pregnenolone => progesterone (M00107)
  C21-Steroid hormone biosynthesis, progesterone => cortisol/cortisone (M00109)
  C19/C18-Steroid hormone biosynthesis, pregnenolone => androstenedione => estrone (M00110)
  Serine biosynthesis, glycerate-3P => serine (M00020)
  GABA (gamma-Aminobutyrate) shunt (M00027)
  Thyroid hormone biosynthesis, tyrosine => triiodothyronine/thyroxine (M00043)
  C10-C20 isoprenoid biosynthesis, non-plant eukaryotes (M00367)
  Urea cycle (M00029)
  Methionine degradation (M00035)
  Ubiquinone biosynthesis, eukaryotes, 4-hydroxybenzoate + polyprenyl-PP => ubiquinone (M00128)
  Ascorbate biosynthesis, animals, glucose-1P => ascorbate (M00129)
  Pyrimidine degradation, uracil => beta-alanine, thymine => 3-aminoisobutanoate (M00046)
  De novo purine biosynthesis, PRPP + glutamine => IMP (M00048)
  Adenine ribonucleotide biosynthesis, IMP => ADP,ATP (M00049)
  Guanine ribonucleotide biosynthesis, IMP => GDP,GTP (M00050)
  Pyrimidine ribonucleotide biosynthesis, UMP => UDP/UTP,CDP/CTP (M00052)
  Inositol phosphate metabolism, PI=> PIP2 => Ins(1,4,5)P3 => Ins(1,3,4,5)P4 (M00130)
  Inositol phosphate metabolism, Ins(1,3,4,5)P4 => Ins(1,3,4)P3 => myo-inositol (M00131)
  Inositol phosphate metabolism, Ins(1,3,4)P3 => phytate (M00132)
  Polyamine biosynthesis, arginine => ornithine => putrescine (M00134)
  Lysine degradation, lysine => saccharopine => acetoacetyl-CoA (M00032)
  Deoxyribonucleotide biosynthesis, ADP/GDP/CDP/UDP => dATP/dGTP/dCTP/dUTP (M00053)
  Methionine salvage pathway (M00034)
  Leucine degradation, leucine => acetoacetate + acetyl-CoA (M00036)
  beta-Oxidation, acyl-CoA synthesis (M00086)
  GABA biosynthesis, eukaryotes, putrescine => GABA (M00135)
  Lactosylceramide biosynthesis (M00066)
  C1-unit interconversion, eukaryotes (M00141)
  O-glycan biosynthesis, mucin type core (M00056)
  Glycosaminoglycan biosynthesis, linkage tetrasaccharide (M00057)
  Glycosaminoglycan biosynthesis, chondroitin sulfate backbone (M00058)
  Glycosaminoglycan biosynthesis, heparan sulfate backbone (M00059)
  Cysteine biosynthesis, homocysteine + serine => cysteine (M00338)
  Melatonin biosynthesis, animals, tryptophan => serotonin => melatonin (M00037)
  Tryptophan metabolism, tryptophan => kynurenine => 2-aminomuconate (M00038)
  Catecholamine biosynthesis, tyrosine => dopamine => noradrenaline => adrenaline (M00042)
  Tyrosine degradation, tyrosine => homogentisate (M00044)
  Histidine degradation, histidine => N-formiminoglutamate => glutamate (M00045)
  Creatine pathway (M00047)
  NADH dehydrogenase (ubiquinone) Fe-S protein/flavoprotein complex, mitochondria (M00143)
  NADH dehydrogenase (ubiquinone) 1 beta subcomplex (M00147)
  Succinate dehydrogenase (ubiquinone) (M00148)
  Citrate cycle, first carbon oxidation, oxaloacetate => 2-oxoglutarate (M00010)
  Citrate cycle, second carbon oxidation, 2-oxoglutarate => oxaloacetate (M00011)
  Glycolysis, core module involving three-carbon compounds (M00002)
  Gluconeogenesis, oxaloacetate => fructose-6P (M00003)
  Pentose phosphate pathway (Pentose phosphate cycle) (M00004)
  PRPP biosynthesis, ribose-5P => PRPP (M00005)
  Pentose phosphate pathway, oxidative phase, glucose-6P => ribulose-5P (M00006)
  Glycolysis (Embden-Meyerhof pathway), glucose => pyruvate (M00001)
  Glutathione biosynthesis, glutamate => glutathione (M00118)
  Fatty acid elongation in endoplasmic reticulum (M00415)
  Pentose phosphate pathway, non-oxidative phase, fructose-6P => ribose-5P (M00007)
  Citrate cycle (TCA cycle, Krebs cycle) (M00009)
  Cholecalciferol biosynthesis (M00103)
  Glucuronate pathway (uronate pathway) (M00014)
  Proline biosynthesis, glutamate => proline (M00015)
  Coenzyme A biosynthesis, pantothenate => CoA (M00120)
  C5 isoprenoid biosynthesis, mevalonate pathway (M00095)
  Acylglycerol degradation (M00098)
  Sphingosine biosynthesis (M00099)
  Sphingosine degradation (M00100)
  Cholesterol biosynthesis, FPP => cholesterol (M00101)
  Propanoyl-CoA metabolism, propanoyl-CoA => succinyl-CoA (M00741)
  UDP-Glc biosynthesis, Glc => UDP-Glc (M00549)
  Betaine biosynthesis, choline => betaine (M00555)
  Glycine cleavage system (M00621)
  Galactose degradation, Leloir pathway, galactose => alpha-D-glucose-1P (M00632)
  UDP-Gal biosynthesis, Gal => UDP-Gal (M00554)
  Sulfoglycolipids biosynthesis, ceramide/1-alkyl-2-acylglycerol => sulfatide/seminolipid (M00067)
  Glycosphingolipid biosynthesis, globo-series, LacCer => Gb4Cer (M00068)
  Glycosphingolipid biosynthesis, ganglio series, LacCer => GT3 (M00069)
  Glycosphingolipid biosynthesis, lacto-series, LacCer => Lc4Cer (M00070)
  Glycosphingolipid biosynthesis, neolacto-series, LacCer => nLc4Cer (M00071)
  N-glycosylation by oligosaccharyltransferase (M00072)
  N-glycan precursor trimming (M00073)
  N-glycan biosynthesis, complex type (M00075)
  Dermatan sulfate degradation (M00076)
  Chondroitin sulfate degradation (M00077)
  V-type ATPase, eukaryotes (M00160)
  Heparan sulfate degradation (M00078)
  Keratan sulfate degradation (M00079)
  Fatty acid biosynthesis, initiation (M00082)
  Fatty acid biosynthesis, elongation (M00083)
  Pyruvate oxidation, pyruvate => acetyl-CoA (M00307)
  Fatty acid elongation in mitochondria (M00085)
  beta-Oxidation (M00087)
  Triacylglycerol biosynthesis (M00089)
  Phosphatidylcholine (PC) biosynthesis, choline => PC (M00090)
  Phosphatidylcholine (PC) biosynthesis, PE => PC (M00091)
  Phosphatidylethanolamine (PE) biosynthesis, ethanolamine => PE (M00092)
  Ceramide biosynthesis (M00094)
  beta-Oxidation, peroxisome, VLCFA (M00861)
  Heme biosynthesis, animals and fungi, glycine => heme (M00868)
  Tetrahydrobiopterin biosynthesis, GTP => BH4 (M00842)
  Arginine biosynthesis, ornithine => arginine (M00844)
  Glycogen degradation, glycogen => glucose-6P (M00855)
  Glycogen biosynthesis, glucose-1P => glycogen/starch (M00854)
  Lipoic acid biosynthesis, eukaryotes, octanoyl-ACP => dihydrolipoyl-H (M00882)
  Lipoic acid biosynthesis, animals and bacteria, octanoyl-ACP => dihydrolipoyl-H => dihydrolipoyl-E2 (M00883)
  Molybdenum cofactor biosynthesis, GTP => molybdenum cofactor (M00880)
  UDP-GlcNAc biosynthesis, eukaryotes, Fru-6P => UDP-GlcNAc (M00892)
  O-glycan biosynthesis, mannose type (core M3) (M00872)
  beta-Oxidation, peroxisome, tri/dihydroxycholestanoyl-CoA => choloyl/chenodeoxycholoyl-CoA (M00862)
  Pyrimidine deoxyribonucleotide biosynthesis, UDP => dTTP (M00938)
  Proline degradation, proline => glutamate (M00970)
  Proline metabolism (M00972)
  Guanine ribonucleotide degradation, GMP => Urate (M00959)
  CMP-Neu5Ac/Neu5Gc biosynthesis, animals, UDP-GlcNAc => CMP-Neu5Ac => CMP-Neu5Gc (M00955)
  Betaine metabolism, animals, betaine => glycine (M00974)
  Adenine ribonucleotide degradation, AMP => Urate (M00958)
  NAD biosynthesis, tryptophan => quinolinate => NAD (M00912)
  GDP-L-Fuc biosynthesis, GDP-Man => GDP-L-Fuc (M01016)
  C19-Steroid hormone biosynthesis (androgen backdoor pathway), pregnenolone => androsterone => dihydrotestosterone (M00977)
  GPI-anchor remodeling (M00983)
  UDP-GlcNAc biosynthesis, GlcNAc => UDP-GlcNAc (M01003)
  GDP-Man biosynthesis, Man => GDP-Man (M01015)
  GDP-Man biosynthesis, Fru-6P => GDP-Man (M01000)
  C19-Steroid hormone biosynthesis, pregnenolone => testosterone => dihydrotestosterone (M00976)
